Cardiolipin Biosynthesis CL(12:0/i-12:0/18:0/18:2(9Z,11Z)) (SMP0267138)

Organism: Mus musculus
Category: Metabolite Pathway / Metabolic

Summary
Cardiolipin (CL) is an important component of the inner mitochondrial membrane where it constitutes about 20% of the total lipid composition. It is essential for the optimal function of numerous enzymes that are involved in mitochondrial energy metabolism (Wikipedia). Cardiolipin biosynthesis occurs mainly in the mitochondria, but there also exists an alternative synthesis route for CDP-diacylglycerol that takes place in the endoplasmic reticulum. This second route may supplement this pathway. All membrane-localized enzymes are coloured dark green in the image. First, dihydroxyacetone phosphate (or glycerone phosphate) from glycolysis is used by the cytosolic enzyme glycerol-3-phosphate dehydrogenase [NAD(+)] to synthesize sn-glycerol 3-phosphate. Second, the mitochondrial outer membrane enzyme glycerol-3-phosphate acyltransferase esterifies an acyl-group to the sn-1 position of sn-glycerol 3-phosphate to form 1-acyl-sn-glycerol 3-phosphate (lysophosphatidic acid or LPA). Third, the enzyme 1-acyl-sn-glycerol-3-phosphate acyltransferase converts LPA into phosphatidic acid (PA or 1,2-diacyl-sn-glycerol 3-phosphate) by esterifying an acyl-group to the sn-2 position of the glycerol backbone. PA is then transferred to the inner mitochondrial membrane to continue cardiolipin synthesis. Fourth, magnesium-dependent phosphatidate cytidylyltransferase catalyzes the conversion of PA into CDP-diacylglycerol. Fifth, CDP-diacylglycerol--glycerol-3-phosphate 3-phosphatidyltransferase synthesizes phosphatidylglycerophosphate (PGP). Sixth, phosphatidylglycerophosphatase and protein-tyrosine phosphatase dephosphorylates PGP to form phosphatidylglycerol (PG). Last, cardiolipin synthase catalyzes the synthesis of cardiolipin by transferring a phosphatidyl group from a second CDP-diacylglycerol to PG. It requires a divalent metal cation cofactor.

References
PMID 3027100, PMID 3755721, PMID 3015943, PMID 1721057, PMID 16682971, PMID 16141072